Xylella fastidiosa 9a5c SEED model (ModelSEED/ProjectNotebooks): Reactions with no subsystem (part 1 of 3)
Organism: Xylella fastidiosa 9a5c
421 reactions and 249 genes.

1. EX_cpd00254_b
   Mg ⇌  (extracellular)

2. EX_cpd01914_b
   L-Methionine S-oxide ⇌  (extracellular)

3. EX_cpd01080_b
   ocdca ⇌  (extracellular)

4. EX_cpd00073_b
   Urea ⇌  (extracellular)

5. EX_cpd00305_b
   Thiamin ⇌  (extracellular)

6. EX_cpd00971_b
   Na+ ⇌  (extracellular)

7. EX_cpd00067_b
   H+ ⇌  (extracellular)

8. EX_cpd00268_b
   H2S2O3 ⇌  (extracellular)

9. EX_cpd00034_b
   Zn2+ ⇌  (extracellular)

10. EX_cpd00149_b
   Co2+ ⇌  (extracellular)

11. EX_cpd00063_b
   Ca2+ ⇌  (extracellular)

12. EX_cpd00007_b
   O2 ⇌  (extracellular)

13. EX_cpd00001_b
   H2O ⇌  (extracellular)

14. EX_cpd00027_b
   D-Glucose ⇌  (extracellular)

15. EX_cpd00214_b
   Palmitate ⇌  (extracellular)

16. EX_cpd00058_b
   Cu2+ ⇌  (extracellular)

17. EX_cpd01012_b
   Cd2+ ⇌  (extracellular)

18. EX_cpd00106_b
   Fumarate ⇌  (extracellular)

19. EX_cpd03847_b
   Myristic acid ⇌  (extracellular)

20. EX_cpd00011_b
   CO2 ⇌  (extracellular)

21. EX_cpd00060_b
   L-Methionine ⇌  (extracellular)

22. EX_cpd00048_b
   Sulfate ⇌  (extracellular)

23. EX_cpd00036_b
   Succinate ⇌  (extracellular)

24. EX_cpd00205_b
   K+ ⇌  (extracellular)

25. EX_cpd11576_b
   L-methionine R-oxide ⇌  (extracellular)

26. EX_cpd11416_b
   Biomass ⇌  (extracellular)

27. EX_cpd00023_b
   L-Glutamate ⇌  (extracellular)

28. EX_cpd00264_b
   Spermidine ⇌  (extracellular)

29. EX_cpd00108_b
   Galactose ⇌  (extracellular)

30. EX_cpd00099_b
   Cl- ⇌  (extracellular)

31. EX_cpd00009_b
   Phosphate ⇌  (extracellular)

32. EX_cpd00013_b
   NH3 ⇌  (extracellular)

33. EX_cpd00100_b
   Glycerol ⇌  (extracellular)

34. EX_cpd00130_b
   L-Malate ⇌  (extracellular)

35. EX_cpd10516_b
   fe3 ⇌  (extracellular)

36. EX_cpd00637_b
   D-Methionine ⇌  (extracellular)

37. EX_cpd10515_b
   Fe2+ ⇌  (extracellular)

38. EX_cpd00030_b
   Mn2+ ⇌  (extracellular)

39. L-methionine S-oxide transport via ABC system (rxn05613)
   H2O [cytosol] + ATP [cytosol] + L-Methionine S-oxide [extracellular] → ADP [cytosol] + Phosphate [cytosol] + H+ [cytosol] + L-Methionine S-oxide [cytosol]
   Genes: peg.870 and peg.871

40. L-methionine:oxidized-thioredoxin S-oxidoreductase (rxn06077), EC 1.8.4.13
   H2O + L-Methionine + trdox ⇌ L-Methionine S-oxide + trdrd  (cytosol)
   Genes: peg.1929

41. Ribonucleotide reductase: GDP (rxn05233), EC 1.17.4.1
   GDP + trdrd → H2O + dGDP + trdox  (cytosol)
   Genes: peg.1193 and peg.1194

42. ATP:nucleoside-diphosphate phosphatransferase (rxn01353), EC 2.7.4.6
   ATP + dGDP ⇌ ADP + dGTP  (cytosol)
   Genes: peg.455

43. DNA synthesis (rxn05294)
   0.884 dATP + 0.6692 dGTP + 0.6684 dCTP + 0.8807 TTP ⇌ 3.1023 PPi + DNA  (cytosol)
   Genes: peg.1 and peg.1282 and peg.1349 and peg.1773 and peg.2 and peg.204 and peg.2164 and peg.2437 and peg.2438 and peg.2536 and peg.2540 and peg.2542 and peg.2673 and peg.427 and peg.5 and peg.917

44. Biomass (bio00078)
   40 H2O + 40 ATP + 3.68433e-06 NAD + 3.29153e-06 NADP + 3.19244e-06 CoA + 1.38581e-05 PPi + 3.11497e-06 FAD + 9.91473e-06 Pyridoxal phosphate + 6.11284e-06 S-Adenosyl-L-methionine + 7.0492e-06 AMP + 3.97235e-06 Heme + 4.43459e-05 Mn2+ + 5.53067e-06 GDP + 3.75235e-05 Zn2+ + 4.69043e-06 GTP + 7.97067e-06 GSH + 7.57461e-06 CMP + 2.54065e-05 Sulfate + 5.0813e-06 CTP + 5.76602e-06 TPP + 3.87147e-05 Cu2+ + 6.09756e-05 Ca2+ + 5.5057e-06 Tetrahydrofolate + 6.08236e-06 CDP + 6.96864e-05 Cl- + 2.71003e-05 Putrescine + 6.73764e-06 GMP + 4.13394e-05 Co2+ + 5.1784e-06 10-Formyltetrahydrofolate + 6.25391e-05 K+ + 6.48677e-06 Riboflavin + 0.000101626 Mg + 1.64799e-05 Spermidine + 5.33703e-06 5-Methyltetrahydrofolate + 2.68615e-06 Siroheme + 6.76407e-05 Bactoprenyl diphosphate + 4.3554e-05 Fe2+ + 4.3554e-05 fe3 + 0.025 DNA + 0.05 mRNA + 0.5 Protein + 6.832e-06 ACP + 1.49844e-05 core oligosaccharide lipid A + 3.35954e-06 Ubiquinone-8 + 3.15338e-05 Peptidoglycan polymer (n subunits) + 1.70999e-05 Stearoylcardiolipin (B. subtilis) + 1.77809e-05 Isoheptadecanoylcardiolipin (B. subtilis) + 1.77809e-05 Anteisoheptadecanoylcardiolipin (B. subtilis) → 40 ADP + 40 Phosphate + 40 H+ + Biomass + 6.832e-06 apo-ACP + 3.15338e-05 Peptidoglycan polymer (n-1 subunits)  (cytosol)
   Genes: BOF

45. [Acyl-carrier-protein] 4'-pantetheine-phosphohydrolase (rxn06022), EC 3.1.4.14
   H2O + ACP ⇌ Phosphopantetheine + apo-ACP  (cytosol)
   Genes: GAP FILLING

46. Peptidoglycan subunit synthesis (rxn10199)
   Undecaprenyl-diphospho-N-acetylmuramoyl--N-acetylglucosamine-L-ala-D-glu-meso-2-6-diaminopimeloyl-D-ala-D-ala + Peptidoglycan polymer (n-1 subunits) ⇌ Bactoprenyl diphosphate + Peptidoglycan polymer (n subunits)  (cytosol)
   Genes: peg.2221 or peg.365 or peg.881

47. Ribonucleotide reductase: ADP (rxn05231), EC 1.17.4.1
   ADP + trdrd → H2O + dADP + trdox  (cytosol)
   Genes: peg.1193 and peg.1194

48. guanylate kinase (GMP:dATP) (rxn09562), EC 2.7.4.8
   dATP + GMP ⇌ GDP + dADP  (cytosol)
   Genes: peg.1499

49. ATP:nucleoside-diphosphate phosphatransferase (rxn00839), EC 2.7.4.6
   ATP + dADP ⇌ ADP + dATP  (cytosol)
   Genes: peg.455

50. 2'-Deoxycytidine diphosphate:oxidized-thioredoxin 2'-oxidoreductase (rxn06076), EC 1.17.4.1
   CDP + trdrd → H2O + dCDP + trdox  (cytosol)
   Genes: peg.1193 and peg.1194

51. APSPTi (rxn05256), EC 1.8.4.10
   APS + trdrd → AMP + Sulfite + trdox  (cytosol)
   Genes: peg.1493

52. 2'-Deoxyuridine 5'-diphosphate:oxidized-thioredoxin (rxn06075), EC 1.17.4.1
   UDP + trdrd → H2O + dUDP + trdox  (cytosol)
   Genes: peg.1193 and peg.1194

53. ATP:dTMP phosphotransferase (rxn01517), EC 2.7.4.4
   ATP + dUMP ⇌ ADP + dUDP  (cytosol)
   Genes: peg.1055

54. hydrogen peroxide reductase (thioredoxin) (rxn09296), EC 1.11.1.-
   H2O2 + trdrd → 2 H2O + trdox  (cytosol)
   Genes: peg.1196 or peg.1979 or peg.2682

55. succinate dehyrdogenase (rxn10126)
   FADH2 + Ubiquinone-8 → FAD + Ubiquinol-8  (cytosol)
   Genes: peg.1067 and peg.1068 and peg.1069 and peg.1070

56. Gly-Try aminopeptidase (rxn12847), EC 3.4.11.2
   H2O + Gly-Tyr ⇌ Glycine + L-Tyrosine  (cytosol)
   Genes: peg.111 or peg.138 or peg.280

57. Gly-Phe aminopeptidase (rxn12846), EC 3.4.11.2
   H2O + Gly-Phe ⇌ Glycine + L-Phenylalanine  (cytosol)
   Genes: peg.111 or peg.138 or peg.280

58. aminopeptidase (rxn12637), EC 3.4.11.2
   H2O + gly-asp-L ⇌ Glycine + L-Aspartate  (cytosol)
   Genes: peg.111 or peg.138 or peg.280

59. Gly-Leu aminopeptidase (rxn12845), EC 3.4.11.2
   H2O + Gly-Leu ⇌ Glycine + L-Leucine  (cytosol)
   Genes: peg.111 or peg.138 or peg.280

60. Protein synthesis (B. subtilis) (rxn05296)
   0.4928 L-Glutamate + 0.7723 Glycine + 0.5051 L-Alanine + 0.6114 L-Lysine + 0.2801 L-Aspartate + 0.3653 L-Arginine + 0.4928 L-Glutamine + 0.4091 L-Serine + 0.2145 L-Methionine + 0.1028 L-Tryptophan + 0.3329 L-Phenylalanine + 0.2097 L-Tyrosine + 0.1073 L-Cysteine + 0.6555 L-Leucine + 0.1546 L-Histidine + 0.3041 L-Proline + 0.2801 L-Asparagine + 0.5807 L-Valine + 0.3526 L-Threonine + 0.5107 L-Isoleucine ⇌ Protein  (cytosol)
   Genes: peg.107 and peg.110 and peg.1109 and peg.1148 and peg.1149 and peg.1150 and peg.1151 and peg.1152 and peg.1153 and peg.1154 and peg.1155 and peg.1156 and peg.1157 and peg.1158 and peg.1159 and peg.1160 and peg.1161 and peg.1162 and peg.1163 and peg.1164 and peg.1165 and peg.1166 and peg.1167 and peg.1168 and peg.1170 and peg.1171 and peg.1172 and peg.1174 and peg.1203 and peg.1204 and peg.124 and peg.134 and peg.147 and peg.1530 and peg.1532 and peg.1533 and peg.169 and peg.1809 and peg.1849 and peg.1948 and peg.1949 and peg.2162 and peg.2208 and peg.2272 and peg.238 and peg.2404 and peg.2407 and peg.2409 and peg.2410 and peg.2426 and peg.2543 and peg.2544 and peg.2545 and peg.2547 and peg.2564 and peg.2614 and peg.2615 and peg.2618 and peg.2619 and peg.2620 and peg.2766 and peg.425 and peg.431 and peg.442 and peg.546 and peg.656 and peg.733 and peg.736 and peg.737 and peg.738 and peg.739 and peg.819 and peg.924 and peg.992

61. aminopeptidase (rxn12635), EC 3.4.11.2
   H2O + Gly-Met ⇌ Glycine + L-Methionine  (cytosol)
   Genes: peg.111 or peg.138 or peg.280

62. Gly-Cys aminopeptidase (rxn12844), EC 3.4.11.2
   H2O + Gly-Cys ⇌ Glycine + L-Cysteine  (cytosol)
   Genes: peg.111 or peg.138 or peg.280

63. aminopeptidase (rxn12634)
   H2O + gly-glu-L ⇌ L-Glutamate + Glycine  (cytosol)
   Genes: peg.111 or peg.138 or peg.280

64. GLUt2 (rxn05297)
   L-Glutamate [extracellular] + H+ [extracellular] ⇌ L-Glutamate [cytosol] + H+ [cytosol]
   Genes: peg.1926 or peg.653

65. GLUt4i (rxn05298)
   L-Glutamate [extracellular] + Na+ [extracellular] ⇌ L-Glutamate [cytosol] + Na+ [cytosol]
   Genes: peg.1926 or peg.653

66. L-Phenylalanine:2-oxoglutarate aminotransferase (rxn00493), EC 2.6.1.1
   2-Oxoglutarate + L-Phenylalanine ⇌ L-Glutamate + Phenylpyruvate  (cytosol)
   Genes: peg.2204

67. (5-Glutamyl)-peptide:amino-acid 5-glutamyltransferase (rxn02792), EC 2.3.2.2
   L-Glutamate + H+ + L-3-Cyanoalanine → H2O + CO2 + gamma-Glutamyl-3-aminopropiononitrile  (cytosol)
   Genes: peg.981

68. glutathione hydralase (periplasmic) (rxn00350), EC 2.3.2.2
   H2O + GSH ⇌ L-Glutamate + Cys-Gly  (cytosol)
   Genes: peg.981

69. (5-Glutamyl)-peptide:amino-acid 5-glutamyltransferase (rxn02791), EC 2.3.2.2
   L-Glutamate + L-3-Cyanoalanine ⇌ H2O + gamma-Glutamyl-beta-cyanoalanine  (cytosol)
   Genes: peg.981

70. aminopeptidase (rxn12640)
   H2O + ala-L-glu-L ⇌ L-Glutamate + L-Alanine  (cytosol)
   Genes: peg.111 or peg.138 or peg.280

71. 4-Hydroxy-L-glutamate:2-oxoglutarate aminotransferase (rxn02339), EC 2.6.1.23
   2-Oxoglutarate + 4-Hydroxy-L-glutamate ⇌ L-Glutamate + 4-Hydroxy-2-oxoglutarate  (cytosol)
   Genes: peg.2382

72. L-Tyrosine:2-oxoglutarate aminotransferase (rxn00527), EC 2.6.1.1
   2-Oxoglutarate + L-Tyrosine ⇌ L-Glutamate + p-hydroxyphenylpyruvate  (cytosol)
   Genes: peg.2204

73. 10-Formyltetrahydrofolate:L-glutamate ligase (ADP-forming) (rxn01210), EC 6.3.2.12
   ATP + L-Glutamate + 10-Formyltetrahydrofolate → ADP + Phosphate + H+ + 10-Formyl-THF-L-glutamate  (cytosol)
   Genes: peg.1935

74. L-Glutamate racemase (rxn00193), EC 5.1.1.3
   L-Glutamate ⇌ D-Glutamate  (cytosol)
   Genes: GAP FILLING

75. UDP-N-acetylmuramoyl-L-alanine:D-glutamate ligase(ADP-forming) (rxn02008), EC 6.3.2.9
   ATP + D-Glutamate + UDP-N-acetylmuramoyl-L-alanine → ADP + Phosphate + H+ + UDP-N-acetylmuramoyl-L-alanyl-D-glutamate  (cytosol)
   Genes: peg.1115

76. N2-Acetyl-L-ornithine:L-glutamate N-acetyltransferase (rxn01636), EC 2.3.1.35
   L-Glutamate + N-Acetylornithine ⇌ Ornithine + N-Acetyl-L-glutamate  (cytosol)
   Genes: GAP FILLING

77. Carbamoyl-phosphate:L-ornithine carbamoyltransferase (rxn01019), EC 2.1.3.3
   Ornithine + Carbamoylphosphate → Phosphate + 2 H+ + Citrulline  (cytosol)
   Genes: GAP FILLING

78. N-Succinyl-L-2,6-diaminoheptanedioate:2-ocoglytarate (rxn03087), EC 2.6.1.17
   2-Oxoglutarate + N-Succinyl-L-2,6-diaminopimelate ⇌ L-Glutamate + N-Succinyl-L-2-amino-6-oxopimelate  (cytosol)
   Genes: GAP FILLING

79. aminopeptidase (rxn12636)
   H2O + H+ + met-L-ala-L ⇌ L-Alanine + L-Methionine  (cytosol)
   Genes: peg.111 or peg.138 or peg.280

80. aminopeptidase (rxn12644), EC 3.4.11.2
   H2O + ala-L-Thr-L ⇌ L-Alanine + L-Threonine  (cytosol)
   Genes: peg.111 or peg.138 or peg.280

81. aminopeptidase (rxn12643), EC 3.4.11.2
   H2O + Ala-Leu ⇌ L-Alanine + L-Leucine  (cytosol)
   Genes: peg.111 or peg.138 or peg.280

82. aminopeptidase (rxn12642), EC 3.4.11.2
   H2O + Ala-His ⇌ L-Alanine + L-Histidine  (cytosol)
   Genes: peg.111 or peg.138 or peg.280

83. aminopeptidase (rxn12639), EC 3.4.11.2
   H2O + Ala-Gln ⇌ L-Alanine + L-Glutamine  (cytosol)
   Genes: peg.111 or peg.138 or peg.280

84. aminopeptidase (rxn12641), EC 3.4.13.18
   H2O + L-alanylglycine ⇌ Glycine + L-Alanine  (cytosol)
   Genes: peg.111 or peg.138 or peg.280

85. membrane alanyl aminopeptidase (rxn00650), EC 3.4.11.2
   H2O + Cys-Gly ⇌ Glycine + L-Cysteine  (cytosol)
   Genes: peg.111 or peg.138 or peg.280

86. aminopeptidase (rxn12646), EC 3.4.13.18
   H2O + Gly-Gln ⇌ Glycine + L-Glutamine  (cytosol)
   Genes: peg.111 or peg.138 or peg.280

87. aminopeptidase (rxn12645), EC 3.4.11.2
   H2O + gly-asn-L ⇌ Glycine + L-Asparagine  (cytosol)
   Genes: peg.111 or peg.138 or peg.280

88. L-Alanine:glyoxylate aminotransferase (rxn00272), EC 2.6.1.44
   L-Alanine + Glyoxalate ⇌ Pyruvate + Glycine  (cytosol)
   Genes: GAP FILLING

89. D-Amino acid dehydrogenase (rxn08291), EC 1.4.99.1
   H2O + FAD + D-Alanine ⇌ NH3 + Pyruvate + FADH2  (cytosol)
   Genes: peg.848

90. Carbon-dioxide:L-glutamine amido-ligase (ADP-forming, (rxn00414), EC 6.3.5.5
   H2O + 2 ATP + L-Glutamine + H2CO3 → 2 ADP + Phosphate + L-Glutamate + H+ + Carbamoylphosphate  (cytosol)
   Genes: peg.1103 and peg.1104

91. Carbamoyl-phosphate:L-aspartate carbamoyltransferase (rxn01018), EC 2.1.3.2
   L-Aspartate + Carbamoylphosphate → Phosphate + 2 H+ + N-Carbamoyl-L-aspartate  (cytosol)
   Genes: peg.2212

92. (S)-Dihydroorotate amidohydrolase (rxn01465), EC 3.5.2.3
   H2O + S-Dihydroorotate ⇌ H+ + N-Carbamoyl-L-aspartate  (cytosol)
   Genes: peg.985

93. rxn05144
   L-Glutamine + Glyceraldehyde3-phosphate + D-Ribulose5-phosphate → 3 H2O + Phosphate + Pyridoxal phosphate + L-Glutamate + 2 H+  (cytosol)
   Genes: GAP FILLING

94. thiazole phosphate synthesis (rxn09310)
   ATP + L-Tyrosine + L-Cysteine + 1-deoxy-D-xylulose5-phosphate → H2O + CO2 + PPi + AMP + L-Alanine + 4-Methyl-5--2-phosphoethyl-thiazole + 4-Hydroxy-benzylalcohol  (cytosol)
   Genes: peg.1469 and peg.779 and peg.780

95. aminopeptidase (rxn12633), EC 3.4.11.2
   H2O + ala-L-asp-L ⇌ L-Alanine + L-Aspartate  (cytosol)
   Genes: peg.111 or peg.138 or peg.280

96. UDP-N-acetylmuramate:L-alanine ligase (ADP-forming) (rxn02286), EC 6.3.2.8
   ATP + L-Alanine + UDP-MurNAc → ADP + Phosphate + H+ + UDP-N-acetylmuramoyl-L-alanine  (cytosol)
   Genes: peg.795

97. L-Aspartic acid:oxygen oxidoreductase (deaminating) (rxn00262), EC 1.4.3.2
   H2O + O2 + L-Aspartate → NH3 + H2O2 + Oxaloacetate  (cytosol)
   Genes: peg.1917

98. Malate dehydrogenase (ubiquinone 8 as acceptor) (rxn08900), EC 1.1.99.16
   L-Malate + Ubiquinone-8 ⇌ Oxaloacetate + Ubiquinol-8  (cytosol)
   Genes: peg.939

99. Ammonia transport via diffusion (rxn05466)
   NH3 [extracellular] ⇌ NH3 [cytosol]
   Genes: peg.1837

100. Heme O synthase (rxn08707), EC 2.5.1.-
   H2O + Heme + Farnesyldiphosphate ⇌ PPi + hemeO  (cytosol)
   Genes: peg.1356

101. Propanoate:CoA ligase (ADP-forming) (rxn00669), EC 6.2.1.13
   ATP + CoA + Propionate ⇌ ADP + Phosphate + Propionyl-CoA  (cytosol)
   Genes: peg.2241

102. Octadecanoate transport via proton symport (rxn10161)
   H+ [extracellular] + ocdca [extracellular] ⇌ H+ [cytosol] + ocdca [cytosol]
   Genes: peg.1050

103. Lysophospholipase L1 (2-acylglycerophosphoglycerol, n-C18:0) (periplasm) (rxn08815), EC 3.1.1.5
   H2O + 1-Acyl-sn-glycero-3-phosphoglycerol octadecanoyl ⇌ H+ + ocdca + Glycerophosphoglycerol  (cytosol)
   Genes: GAP FILLING

104. Phospholipase A2 (phosphatidylglycerol, n-C18:0) (periplasm) (rxn09163), EC 3.1.1.4
   H2O + Phosphatidylglycerol dioctadecanoyl ⇌ H+ + ocdca + 1-Acyl-sn-glycero-3-phosphoglycerol octadecanoyl  (cytosol)
   Genes: GAP FILLING

105. Glycerophosphodiester phosphodiesterase (Glycerophosphoglycerol) (rxn08669), EC 3.1.4.46
   H2O + Glycerophosphoglycerol ⇌ Glycerol-3-phosphate + Glycerol  (cytosol)
   Genes: GAP FILLING

106. glycerol-3-phosphate acyltransferase (C14:1) (rxn08548), EC 2.3.1.15
   Glycerol-3-phosphate + Tetradecenoyl-ACP → ACP + 1-tetradec-7-enoyl-sn-glycerol 3-phosphate  (cytosol)
   Genes: peg.1028

107. 2-methylpropionyl-CoA:[acyl-carrier-protein] transferase (rxn05408), EC 2.3.1.0
   Isobutyryl-CoA + ACP ⇌ CoA + isobutyryl-ACP  (cytosol)
   Genes: peg.667

108. 2-methylpropionyl-ACP:malonyl-[acyl-carrier-protein] C-acyltransferase (decarboxylating) (rxn05409), EC 2.3.1.0
   H+ + Malonyl-acyl-carrierprotein- + isobutyryl-ACP → CO2 + ACP + 4-methyl-3-oxo-pentanoyl-ACP  (cytosol)
   Genes: (peg.1635 and peg.1810) or (peg.1810 and peg.670)

109. 2-methylbutanoyl-CoA:[acyl-carrier-protein] transferase (rxn05358), EC 2.3.1.0
   2-Methylbutyryl-CoA + ACP ⇌ CoA + 2-methylbutyryl-ACP  (cytosol)
   Genes: peg.667

110. 4-methyl-3-oxo-hexanoyl-ACP:malonyl-[acyl-carrier-protein] C-acyltransferase (decarboxylating) (rxn05359), EC 2.3.1.0
   H+ + Malonyl-acyl-carrierprotein- + 2-methylbutyryl-ACP → CO2 + ACP + 4-methyl-3-oxo-hexanoyl-ACP  (cytosol)
   Genes: (peg.1635 and peg.1810) or (peg.1810 and peg.670)

111. 3-methylbutanoyl-CoA:[acyl-carrier-protein] transferase (rxn05383), EC 2.3.1.0
   Isovaleryl-CoA + ACP ⇌ CoA + isovaleryl-ACP  (cytosol)
   Genes: peg.667

112. 3-methylbutanoyl-ACP:malonyl-[acyl-carrier-protein] C-acyltransferase (decarboxylating) (rxn05384), EC 2.3.1.0
   H+ + Malonyl-acyl-carrierprotein- + isovaleryl-ACP → CO2 + ACP + 5-methyl-3-oxo-hexanoyl-ACP  (cytosol)
   Genes: (peg.1635 and peg.1810) or (peg.1810 and peg.670)

113. 14-methyl-pentadecanoyl-ACP:[acyl-carrier-protein] transferase (rxn05456), EC 2.3.1.0
   CoA + 14-methyl-pentadecanoyl-ACP ⇌ fa6coa + ACP  (cytosol)
   Genes: peg.667

114. isohexadecanoyl-glycerol-3-phosphate O-acyltransferase (rxn10210), EC 2.3.1.15
   Glycerol-3-phosphate + fa6coa → CoA + 1-isohexadecanoyl-sn-glycerol 3-phosphate  (cytosol)
   Genes: peg.1028

115. 12-methyl-tridecanoyl-ACP:[acyl-carrier-protein] transferase (rxn05455), EC 2.3.1.0
   CoA + 12-methyl-tridecanoyl-ACP ⇌ fa1coa + ACP  (cytosol)
   Genes: peg.667

116. isotetradecanoyl-glycerol-3-phosphate O-acyltransferase (rxn10207), EC 2.3.1.15
   Glycerol-3-phosphate + fa1coa → CoA + 1-isotetradecanoyl-sn-glycerol 3-phosphate  (cytosol)
   Genes: peg.1028

117. tetradecanoyl-ACP:[acyl-carrier-protein] transferase (rxn05457), EC 2.3.1.1
   CoA + Myristoyl-ACP ⇌ Myristoyl-CoA + ACP  (cytosol)
   Genes: peg.667

118. myristoyl-glycerol-3-phosphate O-acyltransferase (rxn10203), EC 2.3.1.15
   Glycerol-3-phosphate + Myristoyl-CoA → CoA + 1-tetradecanoyl-sn-glycerol 3-phosphate  (cytosol)
   Genes: peg.1028

119. hexadecanoyl-ACP:[acyl-carrier-protein] transferase (rxn05458), EC 2.3.1.2
   CoA + hexadecanoyl-acp ⇌ Palmitoyl-CoA + ACP  (cytosol)
   Genes: peg.667

120. palmitoyl-glycerol-3-phosphate O-acyltransferase (rxn10202), EC 2.3.1.15
   Glycerol-3-phosphate + Palmitoyl-CoA → CoA + 1-hexadecanoyl-sn-glycerol 3-phosphate  (cytosol)
   Genes: peg.1028

121. 13-methyl-tetra-decanoyl-ACP:[acyl-carrier-protein] transferase (rxn05453), EC 2.3.1.0
   CoA + 13-methyl-tetra-decanoyl-ACP ⇌ fa3coa + ACP  (cytosol)
   Genes: peg.667

122. isopentadecanoyl-glycerol-3-phosphate O-acyltransferase (rxn10208), EC 2.3.1.15
   Glycerol-3-phosphate + fa3coa → CoA + 1-isopentadecanoyl-sn-glycerol 3-phosphate  (cytosol)
   Genes: peg.1028

123. 14-methyl-hexa-decanoyl-ACP:[acyl-carrier-protein] transferase (rxn05452), EC 2.3.1.0
   CoA + 14-methyl-hexa-decanoyl-ACP ⇌ fa12coa + ACP  (cytosol)
   Genes: peg.667

124. anteisoheptadecanoyl-glycerol-3-phosphate O-acyltransferase (rxn10206), EC 2.3.1.15
   Glycerol-3-phosphate + fa12coa → CoA + 1-anteisoheptadecanoyl-sn-glycerol 3-phosphate  (cytosol)
   Genes: peg.1028

125. anteisoheptadecanoyl-1-acylglycerol-3-phosphate O-acyltransferase (rxn10215), EC 2.3.1.51
   fa12coa + 1-anteisoheptadecanoyl-sn-glycerol 3-phosphate → CoA + 1,2-dianteisoheptadecanoyl-sn-glycerol 3-phosphate  (cytosol)
   Genes: INITIAL GAP FILLING

126. anteisoheptadecanoyl-Diacylglycerol kinase (rxn10254), EC 2.7.1.107
   ATP + 1,2-Dianteisoheptadecanoyl-sn-glycerol ⇌ ADP + 1,2-dianteisoheptadecanoyl-sn-glycerol 3-phosphate  (cytosol)
   Genes: peg.2320

127. anteisoheptadecanoyl-phosphatidate cytidylyltransferase (rxn10221), EC 2.7.7.41
   CTP + 1,2-dianteisoheptadecanoyl-sn-glycerol 3-phosphate ⇌ PPi + CDP-1,2-dianteisoheptadecanoylglycerol  (cytosol)
   Genes: peg.1046

128. anteisoheptadecanoyl-CDPdiacylglycerol-serine O-phosphatidyltransferase (rxn10227), EC 2.7.8.8
   L-Serine + CDP-1,2-dianteisoheptadecanoylglycerol → CMP + H+ + Dianteisoheptadecanoylphosphatidylserine  (cytosol)
   Genes: peg.439

129. anteisoheptadecanoyl-CDPdiacylglycerol:sn-glycerol-3-phosphate 3-phosphatidyltransferase (rxn10260), EC 2.7.8.5
   Glycerol-3-phosphate + CDP-1,2-dianteisoheptadecanoylglycerol ⇌ CMP + Dianteisoheptadecanoylphosphatidylglycerophosphate  (cytosol)
   Genes: peg.2296

130. anteisoheptadecanoyl-Phosphatidylglycerophosphate phosphohydrolase (rxn10266), EC 3.1.3.27
   H2O + Dianteisoheptadecanoylphosphatidylglycerophosphate → Phosphate + H+ + Dianteisoheptadecanoylphosphatidylglycerol  (cytosol)
   Genes: INITIAL GAP FILLING

131. anteisoheptadecanoyl-cardiolipin synthase (rxn10338)
   2 Dianteisoheptadecanoylphosphatidylglycerol ⇌ Glycerol + Anteisoheptadecanoylcardiolipin (B. subtilis)  (cytosol)
   Genes: peg.1206

132. isohexadecanoyl-cardiolipin synthase (rxn10342)
   2 Diisohexadecanoylphosphatidylglycerol ⇌ Glycerol + Isohexadecanoylcardiolipin (B. subtilis)  (cytosol)
   Genes: peg.1206

133. anteisopentadecanoyl-cardiolipin synthase (rxn10341)
   2 Dianteisopentadecanoylphosphatidylglycerol ⇌ Glycerol + Anteisopentadecanoylcardiolipin (B. subtilis)  (cytosol)
   Genes: peg.1206

134. isopentadecanoyl-cardiolipin synthase (rxn10340)
   2 Diisopentadecanoylphosphatidylglycerol ⇌ Glycerol + Isopentadecanoylcardiolipin (B. subtilis)  (cytosol)
   Genes: peg.1206

135. stearoyl-cardiolipin synthase (rxn10336)
   2 Phosphatidylglycerol dioctadecanoyl ⇌ Glycerol + Stearoylcardiolipin (B. subtilis)  (cytosol)
   Genes: peg.1206

136. isotetradecanoyl-cardiolipin synthase (rxn10339)
   2 Diisotetradecanoylphosphatidylglycerol ⇌ Glycerol + Isotetradecanoylcardiolipin (B. subtilis)  (cytosol)
   Genes: peg.1206

137. glycerol transport in/out via diffusion reversible (rxn05581)
   Glycerol [cytosol] ⇌ Glycerol [extracellular]
   Genes: peg.2253

138. myristoyl-cardiolipin synthase (rxn10335)
   2 Phosphatidylglycerol ditetradecanoyl ⇌ Glycerol + Myristoylcardiolipin (B. subtilis)  (cytosol)
   Genes: peg.1206

139. palmitoyl-cardiolipin synthase (rxn10334)
   2 Phosphatidylglycerol dihexadecanoyl ⇌ Glycerol + Palmitoylcardiolipin (B. subtilis)  (cytosol)
   Genes: peg.1206

140. isoheptadecanoyl-cardiolipin synthase (rxn10337)
   2 Diisoheptadecanoylphosphatidylglycerol ⇌ Glycerol + Isoheptadecanoylcardiolipin (B. subtilis)  (cytosol)
   Genes: peg.1206

141. 12-methyl-tetra-decanoyl-ACP:[acyl-carrier-protein] transferase (rxn05451), EC 2.3.1.0
   CoA + 12-methyl-tetra-decanoyl-ACP ⇌ fa4coa + ACP  (cytosol)
   Genes: peg.667

142. anteisopentadecanoyl-glycerol-3-phosphate O-acyltransferase (rxn10209), EC 2.3.1.15
   Glycerol-3-phosphate + fa4coa → CoA + 1-anteisopentadecanoyl-sn-glycerol 3-phosphate  (cytosol)
   Genes: peg.1028

143. 15-methyl-hexa-decanoyl-ACP:[acyl-carrier-protein] transferase (rxn05454), EC 2.3.1.0
   CoA + 15-methyl-hexa-decanoyl-ACP ⇌ fa11coa + ACP  (cytosol)
   Genes: peg.667

144. isoheptadecanoyl-glycerol-3-phosphate O-acyltransferase (rxn10205), EC 2.3.1.15
   Glycerol-3-phosphate + fa11coa → CoA + 1-isoheptadecanoyl-sn-glycerol 3-phosphate  (cytosol)
   Genes: peg.1028

145. isoheptadecanoyl-1-acylglycerol-3-phosphate O-acyltransferase (rxn10214), EC 2.3.1.51
   fa11coa + 1-isoheptadecanoyl-sn-glycerol 3-phosphate → CoA + 1,2-diisoheptadecanoyl-sn-glycerol 3-phosphate  (cytosol)
   Genes: INITIAL GAP FILLING

146. isoheptadecanoyl-phosphatidate cytidylyltransferase (rxn10220), EC 2.7.7.41
   CTP + 1,2-diisoheptadecanoyl-sn-glycerol 3-phosphate ⇌ PPi + CDP-1,2-diisoheptadecanoylglycerol  (cytosol)
   Genes: peg.1046

147. isoheptadecanoyl-CDPdiacylglycerol:sn-glycerol-3-phosphate 3-phosphatidyltransferase (rxn10259), EC 2.7.8.5
   Glycerol-3-phosphate + CDP-1,2-diisoheptadecanoylglycerol ⇌ CMP + Diisoheptadecanoylphosphatidylglycerophosphate  (cytosol)
   Genes: peg.2296

148. isoheptadecanoyl-Phosphatidylglycerophosphate phosphohydrolase (rxn10265), EC 3.1.3.27
   H2O + Diisoheptadecanoylphosphatidylglycerophosphate → Phosphate + H+ + Diisoheptadecanoylphosphatidylglycerol  (cytosol)
   Genes: INITIAL GAP FILLING

149. isoheptadecanoyl-CDPdiacylglycerol-serine O-phosphatidyltransferase (rxn10226), EC 2.7.8.8
   L-Serine + CDP-1,2-diisoheptadecanoylglycerol → CMP + H+ + Diisoheptadecanoylphosphatidylserine  (cytosol)
   Genes: peg.439

150. isoheptadecanoyl-Diacylglycerol kinase (rxn10253), EC 2.7.1.107
   ATP + 1,2-Diisoheptadecanoyl-sn-glycerol ⇌ ADP + 1,2-diisoheptadecanoyl-sn-glycerol 3-phosphate  (cytosol)
   Genes: peg.2320

151. stearyl-ACP:[acyl-carrier-protein] transferase (rxn05459), EC 2.3.1.3
   CoA + Octodecanoyl-ACP ⇌ strcoa + ACP  (cytosol)
   Genes: peg.667

152. stearoyl-glycerol-3-phosphate O-acyltransferase (rxn10204), EC 2.3.1.15
   Glycerol-3-phosphate + strcoa → CoA + 1-octadecanoyl-sn-glycerol 3-phosphate  (cytosol)
   Genes: peg.1028

153. 5-methyl-3-oxo-hexanoyl-ACP:NADP+ oxidoreductase (rxn05385), EC 1.1.1.0
   NADPH + H+ + 5-methyl-3-oxo-hexanoyl-ACP ⇌ NADP + 5-methyl-3-hydroxy-hexanoyl-ACP  (cytosol)
   Genes: peg.668

154. 5-methyl-3-hydroxy-hexanoyl-ACP hydro-lyase (rxn05386), EC 4.2.1.0
   5-methyl-3-hydroxy-hexanoyl-ACP ⇌ H2O + 5-methyl-trans-hex-2-enoyl-ACP  (cytosol)
   Genes: peg.1041

155. 5-methyl-trans-hex-2-enoyl-ACP:NADP+ oxidoreductase (A-specific) (rxn05387), EC 1.3.1.0
   NADPH + H+ + 5-methyl-trans-hex-2-enoyl-ACP → NADP + 5-methyl-hexanoyl-ACP  (cytosol)
   Genes: GAP FILLING

156. 5-methyl-hexanoyl-ACP:malonyl-[acyl-carrier-protein] C-acyltransferase (decarboxylating) (rxn05388), EC 2.3.1.0
   H+ + Malonyl-acyl-carrierprotein- + 5-methyl-hexanoyl-ACP → CO2 + ACP + 7-methyl-3-oxo-octanoyl-ACP  (cytosol)
   Genes: (peg.1635 and peg.1810) or (peg.1810 and peg.670)

157. 7-methyl-3-oxo-octanoyl-ACP:NADP+ oxidoreductase (rxn05389), EC 1.1.1.0
   NADPH + H+ + 7-methyl-3-oxo-octanoyl-ACP ⇌ NADP + 7-methyl-3-hydroxy-octanoyl-ACP  (cytosol)
   Genes: peg.668

158. 7-methyl-3-hydroxy-octanoyl-ACP hydro-lyase (rxn05390), EC 4.2.1.0
   7-methyl-3-hydroxy-octanoyl-ACP ⇌ H2O + 7-methyl-trans-oct-2-enoyl-ACP  (cytosol)
   Genes: peg.1041

159. 7-methyl-trans-oct-2-enoyl-ACP:NADP+ oxidoreductase (A-specific) (rxn05391), EC 1.3.1.0
   NADPH + H+ + 7-methyl-trans-oct-2-enoyl-ACP → NADP + 7-methyl-octanoyl-ACP  (cytosol)
   Genes: GAP FILLING